Pentose and glucuronate interconversions in Clostridioides difficile CD196
Subsystem of CD196 (qBioTurin/EpiCell_CDifficile), a genome-scale metabolic model of Clostridioides difficile CD196. It holds 6 reactions and 12 genes.

1. arabinose-5-phosphate isomerase (A5PISO), EC 5.3.1.13
   D-ribulose 5-phosphate(2-) ⇌ D-Arabinose 5-phosphate  (cytosol)
   Genes: 645462.11.peg.2981 or 645462.11.peg.3666

2. altronate hydrolase (ALTRH), EC 4.2.1.7
   D-Altronate → Water + 2-Dehydro-3-deoxy-D-gluconate  (cytosol)
   Genes: 645462.11.peg.2885 or 645462.11.peg.2956 or 645462.11.peg.2957 or 645462.11.peg.2886

3. L-ribulose-5-phosphate 3-epimerase (RB5PE)
   L-Ribulose 5-phosphate ⇌ L-Xylulose 5-phosphate  (cytosol)
   Genes: 645462.11.peg.2298 or 645462.11.peg.2569 or 645462.11.peg.3069

4. L-ribulose-phosphate 4-epimerase (RBP4E), EC 5.1.3.4
   L-Ribulose 5-phosphate ⇌ D-xylulose 5-phosphate(2-)  (cytosol)
   Genes: 645462.11.peg.2264

5. UDPglucoseNAD+ oxidoreductase (UDPGDr)
   2 Nicotinamide adenine dinucleotide + Water + UDPglucose ⇌ 3 proton + 2 Nicotinamide adenine dinucleotide - reduced + UDP-D-glucuronate  (cytosol)
   Genes: 645462.11.peg.2769

6. xylose isomerase (XYLI1), EC 5.3.1.5
   aldehydo-D-xylose ⇌ D-xylulose  (cytosol)
   Genes: 645462.11.peg.3016